# Cardiolipin Biosynthesis CL(i-13:0/14:0/a-15:0/19:0) (SMP0310586)

Organism: Mus musculus
Category: Metabolite Pathway / Metabolic

## Summary
Cardiolipin (CL) is an important component of the inner mitochondrial membrane where it constitutes about 20% of the total lipid composition. It is essential for the optimal function of numerous enzymes that are involved in mitochondrial energy metabolism (Wikipedia). Cardiolipin biosynthesis occurs mainly in the mitochondria, but there also exists an alternative synthesis route for CDP-diacylglycerol that takes place in the endoplasmic reticulum. This second route may supplement this pathway. All membrane-localized enzymes are coloured dark green in the image. First, dihydroxyacetone phosphate (or glycerone phosphate) from glycolysis is used by the cytosolic enzyme glycerol-3-phosphate dehydrogenase [NAD(+)] to synthesize sn-glycerol 3-phosphate. Second, the mitochondrial outer membrane enzyme glycerol-3-phosphate acyltransferase esterifies an acyl-group to the sn-1 position of sn-glycerol 3-phosphate to form 1-acyl-sn-glycerol 3-phosphate (lysophosphatidic acid or LPA). Third, the enzyme 1-acyl-sn-glycerol-3-phosphate acyltransferase converts LPA into phosphatidic acid (PA or 1,2-diacyl-sn-glycerol 3-phosphate) by esterifying an acyl-group to the sn-2 position of the glycerol backbone. PA is then transferred to the inner mitochondrial membrane to continue cardiolipin synthesis. Fourth, magnesium-dependent phosphatidate cytidylyltransferase catalyzes the conversion of PA into CDP-diacylglycerol. Fifth, CDP-diacylglycerol--glycerol-3-phosphate 3-phosphatidyltransferase synthesizes phosphatidylglycerophosphate (PGP). Sixth, phosphatidylglycerophosphatase and protein-tyrosine phosphatase dephosphorylates PGP to form phosphatidylglycerol (PG). Last, cardiolipin synthase catalyzes the synthesis of cardiolipin by transferring a phosphatidyl group from a second CDP-diacylglycerol to PG. It requires a divalent metal cation cofactor.

## References
PMID 3027100, PMID 3755721, PMID 3015943, PMID 1721057, PMID 16682971, PMID 16141072